One subsystem of Escherichia_31 (cgj-tang/MAMBO_MCMC_run), a genome-scale metabolic model of Escherichia coli 042: 24 reactions and 40 genes.
The model file names no subsystems; reactions are grouped by the subsystem or pathway that their identifiers have in BiGG, VMH, KEGG or MetaCyc, so a group may be only a fragment of its pathway.

1. ATP oxaloacetate carboxy lyase transphosphorylatingphosphoenolpyruvate forming, EC 4.1.1.49
   ATP + Oxaloacetate → ADP + CO2 + Phosphoenolpyruvate  (cytosol_0)
   Genes: fig|216592.3.peg.3807

2. ITP oxaloacetate carboxy lyase adding ITP phosphoenolpyruvate forming, EC 4.1.1.32
   Oxaloacetate + ITP ⇌ CO2 + Phosphoenolpyruvate + IDP  (cytosol_0)
   Genes: fig|216592.3.peg.4098

3. ATP pyruvate 2 O phosphotransferase, EC 2.7.1.40
   ATP + Pyruvate ⇌ ADP + Phosphoenolpyruvate + H+  (cytosol_0)
   Genes: (fig|216592.3.peg.2103) or (fig|216592.3.peg.1916)

4. 2 phospho D glycerate hydro lyase phosphoenolpyruvate forming, EC 4.2.1.11
   2-Phospho-D-glycerate ⇌ H2O + Phosphoenolpyruvate  (cytosol_0)
   Genes: (fig|216592.3.peg.3111) or ((fig|216592.3.peg.2620) or (fig|216592.3.peg.2621))

5. Salicin 6-phosphate glucohydrolase, EC 3.2.1.86
   H2O + Salicin-6P → beta-D-Glucose 6-phosphate + Saligenin  (cytosol_0)
   Genes: ((fig|216592.3.peg.3040) or (fig|216592.3.peg.3243)) or ((fig|216592.3.peg.3243) or (fig|216592.3.peg.3040))

6. beta-D-Glucose 6-phosphate ketol-isomerase, EC 5.3.1.9
   beta-D-Glucose 6-phosphate ⇌ D-fructose-6-phosphate  (cytosol_0)
   Genes: fig|216592.3.peg.4560

7. ATP beta D glucose 6 phosphotransferase, EC 2.7.1.1, 2.7.1.2
   ATP + beta-D-Glucose ⇌ ADP + H+ + beta-D-Glucose 6-phosphate  (cytosol_0)
   Genes: fig|216592.3.peg.2727

8. alpha-D-Glucose 6-phosphate ketol-isomerase, EC 5.1.3.15, 5.3.1.9
   D-glucose-6-phosphate ⇌ beta-D-Glucose 6-phosphate  (cytosol_0)
   Genes: fig|216592.3.peg.4560

9. GTP oxaloacetate carboxy lyase adding GTPphosphoenolpyruvate forming, EC 4.1.1.32
   Oxaloacetate + GTP → CO2 + GDP + Phosphoenolpyruvate  (cytosol_0)
   Genes: fig|216592.3.peg.4098

10. (S)-Lactate:NAD+ oxidoreductase, EC 1.1.1.27
   NAD + L-Lactate ⇌ NADH + Pyruvate + H+  (cytosol_0)
   Genes: (fig|216592.3.peg.4066) or (fig|216592.3.peg.4066)

11. pyruvate thiamin diphosphate acetaldehydetransferase decarboxylating, EC 1.2.4.1, 2.2.1.6, 4.1.1.1
   Pyruvate + TPP + H+ → CO2 + 2-Hydroxyethyl-ThPP  (cytosol_0)
   Genes: (((fig|216592.3.peg.4178) or (fig|216592.3.peg.4945) or (fig|216592.3.peg.89) or (fig|216592.3.peg.4298)) and ((fig|216592.3.peg.4179) or (fig|216592.3.peg.88) or (fig|216592.3.peg.4297))) or (fig|216592.3.peg.123)

12. 2-(alpha-Hydroxyethyl)thiamine diphosphate:lipoamide, EC 1.2.4.1
   Lipoamide + 2-Hydroxyethyl-ThPP ⇌ TPP + S-Acetyldihydrolipoamide  (cytosol_0)
   Genes: fig|216592.3.peg.123

13. acetyl-CoA:enzyme N6-(dihydrolipoyl)lysine S-acetyltransferase, EC 2.3.1.12
   Acetyl-CoA + Dihydrolipoamide ⇌ CoA + S-Acetyldihydrolipoamide  (cytosol_0)
   Genes: fig|216592.3.peg.124

14. D-Glucose-1-phosphate:D-glucose-1-phosphate 6-phosphotransferase, EC 2.7.1.41
   2 H+ + 2 Glucose-1-phosphate ⇌ D-Glucose + alpha-D-glucose-1,6-biphosphate  (cytosol_0)
   Genes: fig|216592.3.peg.3970

15. D glucose 1 epimerase, EC 5.1.3.3
   D-Glucose ⇌ beta-D-Glucose  (cytosol_0)
   Genes: (fig|216592.3.peg.809) or (fig|216592.3.peg.812)

16. Arbutin 6-phosphate glucohydrolase, EC 3.2.1.86
   H2O + Arbutin-6P → Quinol + beta-D-Glucose 6-phosphate  (cytosol_0)
   Genes: ((fig|216592.3.peg.3243) or (fig|216592.3.peg.3040)) or ((fig|216592.3.peg.3243) or (fig|216592.3.peg.3040))

17. 2-Phospho-D-glycerate 2,3-phosphomutase, EC 5.4.2.1, 5.4.2.11, 5.4.2.12
   2-Phospho-D-glycerate ⇌ 3-Phosphoglycerate  (cytosol_0)
   Genes: ((fig|216592.3.peg.808) or (fig|216592.3.peg.5089)) or (fig|216592.3.peg.4074)

18. ATP:3-phospho-D-glycerate 1-phosphotransferase, EC 2.7.2.3
   ATP + 3-Phosphoglycerate ⇌ ADP + 1,3-Bisphospho-D-glycerate  (cytosol_0)
   Genes: fig|216592.3.peg.3268

19. D-Glyceraldehyde-3-phosphate:NAD+ oxidoreductase(phosphorylating), EC 1.2.1.12, 1.2.1.59
   NAD + Phosphate + Glyceraldehyde3-phosphate ⇌ NADH + H+ + 1,3-Bisphospho-D-glycerate  (cytosol_0)
   Genes: (fig|216592.3.peg.2022) or (fig|216592.3.peg.1606)

20. 3 phospho D glycerate 1 2 phosphomutase, EC 5.4.2.1, 5.4.2.4
   H+ + 1,3-Bisphospho-D-glycerate ⇌ DPG  (cytosol_0)
   Genes: (fig|216592.3.peg.2374) or (fig|216592.3.peg.2384)

21. D-Glyceraldehyde-3-phosphate:NADP+ oxidoreductase(phosphorylating), EC 1.2.1.13, 1.2.1.59
   NADPH + H+ + 1,3-Bisphospho-D-glycerate → NADP + Phosphate + Glyceraldehyde3-phosphate  (cytosol_0)
   Genes: fig|216592.3.peg.2987

22. D glyceraldehyde 3 phosphate aldose ketose isomerase, EC 5.3.1.1
   Glyceraldehyde3-phosphate ⇌ Glycerone-phosphate  (cytosol_0)
   Genes: fig|216592.3.peg.4455

23. Ethanol:NAD+ oxidoreductase, EC 1.1.1.1, 1.1.1.71
   NAD + Ethanol ⇌ NADH + H+ + Acetaldehyde  (cytosol_0)
   Genes: ((fig|216592.3.peg.1344) or (fig|216592.3.peg.4928) or (fig|216592.3.peg.382) or (fig|216592.3.peg.4051) or (fig|216592.3.peg.1667)) or ((fig|216592.3.peg.1667) or (fig|216592.3.peg.4051) or (fig|216592.3.peg.4928) or (fig|216592.3.peg.382) or (fig|216592.3.peg.1344))

24. alpha-D-Glucose 1-phosphate 1,6-phosphomutase, EC 5.4.2.2, 5.4.2.5
   Glucose-1-phosphate ⇌ D-glucose-6-phosphate  (cytosol_0)
   Genes: fig|216592.3.peg.748

Genes: fig|216592.3.peg.3807, fig|216592.3.peg.123, fig|216592.3.peg.4098, fig|216592.3.peg.2103, fig|216592.3.peg.1916, fig|216592.3.peg.3040, fig|216592.3.peg.3243, fig|216592.3.peg.2022, fig|216592.3.peg.1606, fig|216592.3.peg.4560, fig|216592.3.peg.4066, fig|216592.3.peg.4455, fig|216592.3.peg.124, fig|216592.3.peg.2727, fig|216592.3.peg.3970, fig|216592.3.peg.3268, fig|216592.3.peg.808, fig|216592.3.peg.5089, fig|216592.3.peg.4074, fig|216592.3.peg.1344, fig|216592.3.peg.4928, fig|216592.3.peg.382, fig|216592.3.peg.4051, fig|216592.3.peg.1667, fig|216592.3.peg.4178, fig|216592.3.peg.4945, fig|216592.3.peg.89, fig|216592.3.peg.4298, fig|216592.3.peg.4179, fig|216592.3.peg.88, fig|216592.3.peg.4297, fig|216592.3.peg.3111, fig|216592.3.peg.2620, fig|216592.3.peg.2621, fig|216592.3.peg.2374, fig|216592.3.peg.2384, fig|216592.3.peg.2987, fig|216592.3.peg.748, fig|216592.3.peg.809, fig|216592.3.peg.812

Subsystem: Glycolysis / Gluconeogenesis